# Valine, leucine and isoleucine biosynthesis - Streptococcus ilei I-G2
KEGG pathway sig00290
Organism: Streptococcus ilei I-G2 (Prokaryotes > Bacteria > Bacilli > Streptococcus)
Derived from the reference map by orthology, which does not show that the pathway is active here.
Class: Metabolism > Amino acid metabolism

Valine/isoleucine biosynthesis, pyruvate => valine / 2-oxobutanoate => isoleucine (module M00019, complete in this genome)
Step 1: Pyruvate => (S)-2-Acetolactate. (S)-2-Acetolactate + CO2 <=> 2 Pyruvate (R00226, EC 2.2.1.6). Catalysed by acetolactate synthase I/II/III large subunit: N596_09140; acetolactate synthase I/III small subunit: N596_09145.
Step 2: (S)-2-Acetolactate <=> 3-Hydroxy-3-methyl-2-oxobutanoic acid (R05071, EC 1.1.1.86). Catalysed by ketol-acid reductoisomerase: N596_09150.
Step 3: 3-Hydroxy-3-methyl-2-oxobutanoic acid <=> (R)-2,3-Dihydroxy-3-methylbutanoate. (R)-2,3-Dihydroxy-3-methylbutanoate + NADP+ <=> 3-Hydroxy-3-methyl-2-oxobutanoic acid + NADPH + H+ (R04440, EC 1.1.1.86). Catalysed by ketol-acid reductoisomerase: N596_09150.
* Alternative to steps 2-3: (S)-2-Acetolactate => (R)-2,3-Dihydroxy-3-methylbutanoate. (R)-2,3-Dihydroxy-3-methylbutanoate + NADP+ <=> (S)-2-Acetolactate + NADPH + H+ (R04439, EC 1.1.1.86). Catalysed by ketol-acid reductoisomerase: N596_09150.
Step 4: (R)-2,3-Dihydroxy-3-methylbutanoate => 3-Methyl-2-oxobutanoic acid. (R)-2,3-Dihydroxy-3-methylbutanoate <=> 3-Methyl-2-oxobutanoic acid + H2O (R04441, EC 4.2.1.9). Catalysed by dihydroxy-acid dehydratase: N596_07790.
Step 5: 3-Methyl-2-oxobutanoic acid => L-Valine. L-Valine + 2-Oxoglutarate <=> 3-Methyl-2-oxobutanoic acid + L-Glutamate (R01214, EC 2.6.1.42). Catalysed by branched-chain amino acid aminotransferase: N596_02185.
Step 6: New starting compound: 2-Oxobutanoate => (S)-2-Aceto-2-hydroxybutanoate. Pyruvate + 2-Oxobutanoate <=> (S)-2-Aceto-2-hydroxybutanoate + CO2 (R08648, EC 2.2.1.6). Catalysed by acetolactate synthase I/II/III large subunit: N596_09140; acetolactate synthase I/III small subunit: N596_09145.
Step 7: (S)-2-Aceto-2-hydroxybutanoate <=> (R)-3-Hydroxy-3-methyl-2-oxopentanoate (R05069, EC 1.1.1.86). Catalysed by ketol-acid reductoisomerase: N596_09150.
Step 8: (R)-3-Hydroxy-3-methyl-2-oxopentanoate <=> (R)-2,3-Dihydroxy-3-methylpentanoate. (R)-2,3-Dihydroxy-3-methylpentanoate + NADP+ <=> (R)-3-Hydroxy-3-methyl-2-oxopentanoate + NADPH + H+ (R05068, EC 1.1.1.86). Catalysed by ketol-acid reductoisomerase: N596_09150.
Step 9: (R)-2,3-Dihydroxy-3-methylpentanoate => (S)-3-Methyl-2-oxopentanoic acid. (R)-2,3-Dihydroxy-3-methylpentanoate <=> (S)-3-Methyl-2-oxopentanoic acid + H2O (R05070, EC 4.2.1.9). Catalysed by dihydroxy-acid dehydratase: N596_07790.
Step 10: (S)-3-Methyl-2-oxopentanoic acid => L-Isoleucine. L-Isoleucine + 2-Oxoglutarate <=> (S)-3-Methyl-2-oxopentanoic acid + L-Glutamate (R02199, EC 2.6.1.42). Catalysed by branched-chain amino acid aminotransferase: N596_02185.

Leucine biosynthesis, 2-oxoisovalerate => 2-oxoisocaproate (module M00432, complete in this genome)
Step 1: 3-Methyl-2-oxobutanoic acid + Acetyl-CoA => alpha-Isopropylmalate. alpha-Isopropylmalate + CoA <=> Acetyl-CoA + 3-Methyl-2-oxobutanoic acid + H2O (R01213, EC 2.3.3.13). Catalysed by 2-isopropylmalate synthase: N596_02100.
Step 2: alpha-Isopropylmalate <=> (2R,3S)-3-Isopropylmalate. alpha-Isopropylmalate <=> 2-Isopropylmaleate + H2O (R03968, EC 4.2.1.33). Catalysed by 3-isopropylmalate/(R)-2-methylmalate dehydratase large subunit: N596_02115; 3-isopropylmalate/(R)-2-methylmalate dehydratase small subunit: N596_02120. Then: (2R,3S)-3-Isopropylmalate <=> 2-Isopropylmaleate + H2O (R04001, EC 4.2.1.33). Catalysed by 3-isopropylmalate/(R)-2-methylmalate dehydratase large subunit: N596_02115; 3-isopropylmalate/(R)-2-methylmalate dehydratase small subunit: N596_02120.
Step 3: (2R,3S)-3-Isopropylmalate => 4-Methyl-2-oxopentanoate. (2R,3S)-3-Isopropylmalate + NAD+ <=> (2S)-2-Isopropyl-3-oxosuccinate + NADH + H+ (R04426, EC 1.1.1.85). Catalysed by 3-isopropylmalate dehydrogenase: N596_02105. Then: 4-Methyl-2-oxopentanoate + CO2 <=> (2S)-2-Isopropyl-3-oxosuccinate (R01652). Non-enzymatic.

Isoleucine biosynthesis, pyruvate => 2-oxobutanoate (module M00535, partly present)
Step 1: Pyruvate => (R)-2-Methylmalate. Reaction R07399. No gene is listed for this step.
Step 2: (R)-2-Methylmalate => 2-Methylmaleate. (R)-2-Methylmalate <=> 2-Methylmaleate + H2O (R03896, EC 4.2.1.35). Catalysed by 3-isopropylmalate/(R)-2-methylmalate dehydratase large subunit: N596_02115; 3-isopropylmalate/(R)-2-methylmalate dehydratase small subunit: N596_02120.
Step 3: 2-Methylmaleate => D-erythro-3-Methylmalate. 2-Methylmaleate + H2O <=> D-erythro-3-Methylmalate (R03898, EC 4.2.1.35). Catalysed by 3-isopropylmalate/(R)-2-methylmalate dehydratase large subunit: N596_02115; 3-isopropylmalate/(R)-2-methylmalate dehydratase small subunit: N596_02120.
Step 4: D-erythro-3-Methylmalate => 2-Oxobutanoate. 2-Oxobutanoate + CO2 + NADH + H+ <=> D-erythro-3-Methylmalate + NAD+ (R00994, EC 1.1.1.85). Catalysed by 3-isopropylmalate dehydrogenase: N596_02105.

Further reactions
* L-Threonine => 2-Oxobutanoate. L-Threonine <=> 2-Oxobutanoate + Ammonia (R00996, EC 4.3.1.19). Catalysed by threonine dehydratase: N596_09155.
* 3-Methyl-2-oxobutanoic acid <=> L-Valine. L-Valine + Pyruvate <=> 3-Methyl-2-oxobutanoic acid + L-Alanine (R01215, EC 2.6.1.66). Catalysed by alanine-synthesizing transaminase: N596_05350.
* L-Leucine <=> 4-Methyl-2-oxopentanoate. L-Leucine + 2-Oxoglutarate <=> 4-Methyl-2-oxopentanoate + L-Glutamate (R01090, EC 2.6.1.42). Catalysed by branched-chain amino acid aminotransferase: N596_02185.

Compounds on the reference map, across all species
Pyruvate; Acetyl-CoA; 2-Oxobutanoate; L-Leucine; 3-Methyl-2-oxobutanoic acid; L-Valine; L-Threonine; 4-Methyl-2-oxopentanoate; L-Isoleucine; (S)-3-Methyl-2-oxopentanoic acid; 2-Methylmaleate; alpha-Isopropylmalate; (R)-2-Methylmalate; 2-Isopropylmaleate; 3-Hydroxy-3-methyl-2-oxobutanoic acid; (2S)-2-Isopropyl-3-oxosuccinate; (R)-2,3-Dihydroxy-3-methylbutanoate; (2R,3S)-3-Isopropylmalate; (S)-2-Aceto-2-hydroxybutanoate; (R)-2,3-Dihydroxy-3-methylpentanoate; (S)-2-Acetolactate; D-erythro-3-Methylmalate; (R)-3-Hydroxy-3-methyl-2-oxopentanoate

Modules complete in this genome
* Valine/isoleucine biosynthesis, pyruvate => valine / 2-oxobutanoate => isoleucine (M00019)
* Isoleucine biosynthesis, threonine => 2-oxobutanoate => isoleucine (M00570)
* Leucine biosynthesis, 2-oxoisovalerate => 2-oxoisocaproate (M00432)

Related pathways
* Glycine, serine and threonine metabolism; Valine, leucine and isoleucine degradation; Pyruvate metabolism
